Cardiolipin Biosynthesis CL(18:1(11Z)/18:1(11Z)/18:2(9Z,12Z)/18:2(9Z,12Z)) (SMP0094031, PW095052)

Organism: Rattus norvegicus
Category: Metabolic

Description:
Cardiolipin (CL) is an important component of the inner mitochondrial membrane where it constitutes about 20% of the total lipid composition. It is essential for the optimal function of numerous enzymes that are involved in mitochondrial energy metabolism (Wikipedia). Cardiolipin biosynthesis occurs mainly in the mitochondria, but there also exists an alternative synthesis route for CDP-diacylglycerol that takes place in the endoplasmic reticulum. This second route may supplement this pathway. All membrane-localized enzymes are coloured dark green in the image. First, dihydroxyacetone phosphate (or glycerone phosphate) from glycolysis is used by the cytosolic enzyme glycerol-3-phosphate dehydrogenase [NAD(+)] to synthesize sn-glycerol 3-phosphate. Second, the mitochondrial outer membrane enzyme glycerol-3-phosphate acyltransferase esterifies an acyl-group to the sn-1 position of sn-glycerol 3-phosphate to form 1-acyl-sn-glycerol 3-phosphate (lysophosphatidic acid or LPA). Third, the enzyme 1-acyl-sn-glycerol-3-phosphate acyltransferase converts LPA into phosphatidic acid (PA or 1,2-diacyl-sn-glycerol 3-phosphate) by esterifying an acyl-group to the sn-2 position of the glycerol backbone. PA is then transferred to the inner mitochondrial membrane to continue cardiolipin synthesis. Fourth, magnesium-dependent phosphatidate cytidylyltransferase catalyzes the conversion of PA into CDP-diacylglycerol. Fifth, CDP-diacylglycerol--glycerol-3-phosphate 3-phosphatidyltransferase synthesizes phosphatidylglycerophosphate (PGP). Sixth, phosphatidylglycerophosphatase and protein-tyrosine phosphatase dephosphorylates PGP to form phosphatidylglycerol (PG). Last, cardiolipin synthase catalyzes the synthesis of cardiolipin by transferring a phosphatidyl group from a second CDP-diacylglycerol to PG. It requires a divalent metal cation cofactor.

Proteins:
Phosphatidate cytidylyltransferase (Cds2, G3V8W2); Phosphatidylglycerophosphatase and protein-tyrosine phosphatase 1 (Ptpmt1, G3V7B6); CDP-diacylglycerol--glycerol-3-phosphate 3-phosphatidyltransferase (Pgs1, D4A5W8); Cardiolipin synthase (CMP-forming) (Crls1, Q5U2V5); Glycerol-3-phosphate dehydrogenase [NAD(+)] (Gpd1l, D3ZAP9); Glycerol-3-phosphate acyltransferase 2, mitochondrial (Gpat2, D3ZI76); 1-acylglycerol-3-phosphate O-acyltransferase 1

Metabolites:
CDP-DG(18:1(11Z)/18:1(11Z)); CDP-DG(18:2(9Z,12Z)/18:2(9Z,12Z)); CL(18:1(11Z)/18:1(11Z)/18:2(9Z,12Z)/18:2(9Z,12Z)); Coenzyme A; Cytidine monophosphate; Cytidine triphosphate; Dihydroxyacetone phosphate; Glycerol 3-phosphate; Hydrogen Ion; LPA(18:1(11Z)/0:0); NAD; NADH; PA(18:1(11Z)/18:1(11Z)); PG(18:1(11Z)/18:1(11Z)); PGP(18:1(11Z)/18:1(11Z)); Phosphate; Pyrophosphate; Water; cis-Vaccenoyl-CoA

Reactions:
1. NADH + Dihydroxyacetone phosphate + Hydrogen Ion => NAD + Glycerol 3-phosphate; catalyst: Glycerol-3-phosphate dehydrogenase [NAD(+)], cytoplasmic (Gpd1l)
2. Glycerol 3-phosphate + cis-Vaccenoyl-CoA => Coenzyme A + LPA(18:1(11Z)/0:0); catalyst: Glycerol-3-phosphate acyltransferase 2, mitochondrial (Gpat2)
3. LPA(18:1(11Z)/0:0) + cis-Vaccenoyl-CoA => Coenzyme A + PA(18:1(11Z)/18:1(11Z)); catalyst: 1-acylglycerol-3-phosphate O-acyltransferase 1
4. Transport: PA(18:1(11Z)/18:1(11Z)) [Mitochondrial Outer Membrane] => PA(18:1(11Z)/18:1(11Z)) [Mitochondrial Inner Membrane]
5. Cytidine triphosphate + PA(18:1(11Z)/18:1(11Z)) => Pyrophosphate + CDP-DG(18:1(11Z)/18:1(11Z)); catalyst: Phosphatidate cytidylyltransferase (Cds2); EC 2.7.7.41
6. CDP-DG(18:1(11Z)/18:1(11Z)) + Glycerol 3-phosphate => Cytidine monophosphate + PGP(18:1(11Z)/18:1(11Z)); catalyst: CDP-diacylglycerol--glycerol-3-phosphate 3-phosphatidyltransferase (Pgs1); EC 2.7.8.5
7. Water + PGP(18:1(11Z)/18:1(11Z)) => Phosphate + PG(18:1(11Z)/18:1(11Z)); catalyst: Phosphatidylglycerophosphatase and protein-tyrosine phosphatase 1 (Ptpmt1)
8. CDP-DG(18:2(9Z,12Z)/18:2(9Z,12Z)) + PG(18:1(11Z)/18:1(11Z)) => Cytidine monophosphate + CL(18:1(11Z)/18:1(11Z)/18:2(9Z,12Z)/18:2(9Z,12Z)); catalyst: Cardiolipin synthase (CMP-forming) (Crls1)

Linked pathways:
Glycolysis via Dihydroxyacetone phosphate